One subsystem of Path2Models BMID000000142170, a genome-scale metabolic model of Clostridium stercorarium subsp. stercorarium (strain ATCC 35414 / DSM 8532 / NCIMB 11754): 21 reactions and 23 genes.
The model assigns no subsystems; reactions are grouped by the KEGG pathway of their KEGG reaction, so a group may be only a fragment of its pathway. Arrows are two-way because the pipeline did not curate directions.

1. oxalosuccinate carboxy-lyase (2-oxoglutarate-forming), EC 1.1.1.41, 1.1.1.42, 4.1.1.-
   H(+) + oxalatosuccinate(3-) ⇌ CO(2) + 2-oxoglutarate  (intracellular)
   Genes: Cst_c07690
   KEGG R00268

2. 2-oxoglutarate:ferredoxin oxidoreductase (decarboxylating), EC 1.2.7.3
   2 H(+) + CO(2) + 2 reduced ferredoxin + succinyl-CoA(5-) ⇌ CoA + 2 oxidized ferredoxin + 2-oxoglutarate  (intracellular)
   Genes: Cst_c12440 or Cst_c12450 or Cst_c12460 or Cst_c12470 or Cst_c08640
   KEGG R01197

3. Isocitrate:NAD+ oxidoreductase (decarboxylating), EC 1.1.1.286, 1.1.1.41
   NAD(+) + isocitrate(3-) ⇌ NADH(2-) + CO(2) + 2-oxoglutarate  (intracellular)
   Genes: Cst_c07690
   KEGG R00709

4. R00621, EC 1.2.4.2
   2 H(+) + 2-oxoglutarate + Thiamine diphosphate ⇌ CO(2) + 3-Carboxy-1-hydroxypropyl-ThPP  (intracellular)
   Genes: Cst_c08640 or Cst_c12440 or Cst_c12450 or Cst_c12460 or Cst_c12470
   KEGG R00621

5. R03316, EC 1.2.4.2
   [Dihydrolipoyllysine-residue succinyltransferase] S-succinyldihydrolipoyllysine + Thiamine diphosphate ⇌ 3-Carboxy-1-hydroxypropyl-ThPP + Enzyme N6-(lipoyl)lysine  (intracellular)
   Genes: Cst_c08640 or Cst_c12440 or Cst_c12450 or Cst_c12460 or Cst_c12470
   KEGG R03316

6. R03270, EC 1.2.4.1
   H(+) + [Dihydrolipoyllysine-residue acetyltransferase] S-acetyldihydrolipoyllysine + Thiamine diphosphate ⇌ 2-Hydroxyethyl-ThPP + Enzyme N6-(lipoyl)lysine  (intracellular)
   Genes: Cst_c15730 or Cst_c15740 or Cst_c08630 or Cst_c08640
   KEGG R03270

7. pyruvate:thiamin diphosphate acetaldehydetransferase (decarboxylating), EC 1.2.4.1, 2.2.1.6, 4.1.1.1
   H(+) + H(+) + pyruvate + Thiamine diphosphate ⇌ CO(2) + 2-Hydroxyethyl-ThPP  (intracellular)
   Genes: Cst_c15730 or Cst_c15740 or Cst_c13800 or Cst_c13820 or Cst_c08630 or Cst_c08640
   KEGG R00014

8. GTP:oxaloacetate carboxy-lyase (adding GTP;phosphoenolpyruvate-forming), EC 4.1.1.32
   H(+) + oxaloacetate + GTP ⇌ CO(2) + GDP(2-) + phosphoenolpyruvate  (intracellular)
   Genes: Cst_c10100
   KEGG R00431

9. ITP:oxaloacetate carboxy-lyase (adding ITP; phosphoenolpyruvate-forming), EC 4.1.1.32, 4.1.1.49
   H(+) + CO(2) + phosphoenolpyruvate + IDP ⇌ ITP(3-) + oxaloacetate  (intracellular)
   Genes: Cst_c10100
   KEGG R00726

10. acetyl-CoA:oxaloacetate C-acetyltransferase (thioester-hydrolysing), EC 2.3.3.1, 2.3.3.3, 4.1.3.7
   H2O + acetyl-CoA(4-) + oxaloacetate ⇌ H(+) + CoA + citrate  (intracellular)
   Genes: Cst_c11420 or Cst_c23530
   KEGG R00351

11. citrate hydro-lyase (cis-aconitate-forming), EC 4.2.1.3, 4.2.1.4
   H2O + cis-aconitate(3-) ⇌ citrate  (intracellular)
   Genes: Cst_c07680
   KEGG R01325

12. acetyl-CoA:oxaloacetate C-acetyltransferase [(pro-S)-carboxymethyl-forming, ADP-phosphorylating], EC 2.3.3.8, 4.1.3.6
   CoA + citrate + ATP ⇌ acetyl-CoA(4-) + oxaloacetate + ADP + phosphate  (intracellular)
   Genes: Cst_c11420 or Cst_c23530
   KEGG R00352

13. acetyl-CoA:enzyme N6-(dihydrolipoyl)lysine S-acetyltransferase, EC 2.3.1.12
   dihydrolipoylprotein + acetyl-CoA(4-) ⇌ CoA + [Dihydrolipoyllysine-residue acetyltransferase] S-acetyldihydrolipoyllysine  (intracellular)
   Genes: Cst_c08630 or Cst_c08640 or Cst_c15730 or Cst_c15740
   KEGG R02569

14. pyruvate:ferredoxin 2-oxidoreductase (CoA-acetylating), EC 1.2.7.-, 1.2.7.1
   H(+) + CO(2) + reduced ferredoxin + acetyl-CoA(4-) ⇌ CoA + oxidized ferredoxin + pyruvate  (intracellular)
   Genes: Cst_c06770 or Cst_c14530 or Cst_c08630 or Cst_c08640 or Cst_c15730 or Cst_c15740
   KEGG R01196

15. Pyruvate:carbon-dioxide ligase (ADP-forming), EC 6.4.1.1
   pyruvate + ATP + bicarbonate ⇌ H(+) + oxaloacetate + ADP + phosphate  (intracellular)
   Genes: Cst_c06330 or Cst_c11010 or Cst_c12080
   KEGG R00344

16. ATP:oxaloacetate carboxy-lyase (transphosphorylating;phosphoenolpyruvate-forming), EC 4.1.1.49
   CO(2) + ADP + phosphoenolpyruvate ⇌ ATP + oxaloacetate  (intracellular)
   Genes: Cst_c10100
   KEGG R00341

17. enzyme N6-(dihydrolipoyl)lysine:NAD+ oxidoreductase, EC 1.8.1.4
   H(+) + NADH(2-) + Enzyme N6-(lipoyl)lysine ⇌ dihydrolipoylprotein + NAD(+)  (intracellular)
   Genes: Cst_c08640 or Cst_c12440 or Cst_c12450 or Cst_c12460 or Cst_c12470 or Cst_c08650 or Cst_c08630 or Cst_c15730 or Cst_c15740
   KEGG R07618

18. succinyl-CoA:enzyme N6-(dihydrolipoyl)lysine S-succinyltransferase, EC 2.3.1.61
   dihydrolipoylprotein + succinyl-CoA(5-) ⇌ CoA + [Dihydrolipoyllysine-residue succinyltransferase] S-succinyldihydrolipoyllysine  (intracellular)
   Genes: Cst_c08640 or Cst_c12440 or Cst_c12450 or Cst_c12460 or Cst_c12470
   KEGG R02570

19. Isocitrate:NADP+ oxidoreductase, EC 1.1.1.42
   H(+) + oxalatosuccinate(3-) + NADPH ⇌ NADP(+) + isocitrate(3-)  (intracellular)
   Genes: Cst_c07690
   KEGG R01899

20. isocitrate hydro-lyase (cis-aconitate-forming), EC 4.2.1.3
   H2O + cis-aconitate(3-) ⇌ isocitrate(3-)  (intracellular)
   Genes: Cst_c07680
   KEGG R01900

21. (S)-malate hydro-lyase (fumarate-forming), EC 4.2.1.2
   H2O + fumarate(2-) ⇌ (S)-malate  (intracellular)
   Genes: Cst_c11620 or Cst_c12420
   KEGG R01082

Genes: Cst_c15730, Cst_c15740, Cst_c13800, Cst_c13820, Cst_c08630, Cst_c08640, Cst_c12440, Cst_c12450, Cst_c12460, Cst_c12470, Cst_c08650, Cst_c10100, Cst_c07690, Cst_c11620, Cst_c12420, Cst_c07680, Cst_c11420, Cst_c23530, Cst_c06770, Cst_c14530, Cst_c06330, Cst_c11010, Cst_c12080

Subsystem: Citrate cycle (TCA cycle)